Purine metabolism in Latilactobacillus curvatus
Subsystem of Latilactobacillus_curvatus_ELA204033__testmultiplegenomes.RAST.fbamodel (TheMEMOLab/SalmonMicrobialGenomeAtlas_SMGA), a genome-scale metabolic model of Latilactobacillus curvatus. It holds 51 reactions and 48 genes.
The model file names no subsystems; reactions are grouped by the subsystem or pathway that their identifiers have in BiGG, VMH, KEGG or MetaCyc, so a group may be only a fragment of its pathway.

1. ATP:AMP phosphotransferase, EC 2.7.4.3
   ATP + AMP + H+ <=> 2 ADP  (cytosol_0)
   Genes: Latilactobacillus_curvatus_ELA204033__testmultiplegenomes.RAST.CDS.769

2. XTP pyrophosphohydrolase, EC 3.6.1.-, 3.6.1.19, 3.6.1.66
   H2O + XTP => PPi + 2 H+ + XMP  (cytosol_0)
   Genes: Latilactobacillus_curvatus_ELA204033__testmultiplegenomes.RAST.CDS.481

3. Xanthosine-5'-phosphate:L-glutamine amido-ligase (AMP-forming), EC 6.3.5.2
   H2O + ATP + L-Glutamine + XMP => PPi + AMP + L-Glutamate + 3 H+ + GMP  (cytosol_0)
   Genes: Latilactobacillus_curvatus_ELA204033__testmultiplegenomes.RAST.CDS.1854 or Latilactobacillus_curvatus_ELA204033__testmultiplegenomes.RAST.CDS.1854

4. inosine 5 phosphate NADP plus oxidoreductase aminating, EC 1.6.6.8, 1.7.1.7
   NADPH + 2 H+ + GMP => NADP + NH3 + IMP  (cytosol_0)
   Genes: Latilactobacillus_curvatus_ELA204033__testmultiplegenomes.RAST.CDS.397

5. IMP:L-aspartate ligase (GDP-forming), EC 6.3.4.4
   GTP + L-Aspartate + IMP => Phosphate + GDP + 2 H+ + Adenylosuccinate  (cytosol_0)
   Genes: Latilactobacillus_curvatus_ELA204033__testmultiplegenomes.RAST.CDS.1016

6. N6 1 2 dicarboxyethylAMP AMP lyase fumarate forming, EC 4.3.2.2
   Adenylosuccinate <=> AMP + Fumarate  (cytosol_0)
   Genes: (Latilactobacillus_curvatus_ELA204033__testmultiplegenomes.RAST.CDS.720 or Latilactobacillus_curvatus_ELA204033__testmultiplegenomes.RAST.CDS.1262) or (Latilactobacillus_curvatus_ELA204033__testmultiplegenomes.RAST.CDS.720 or Latilactobacillus_curvatus_ELA204033__testmultiplegenomes.RAST.CDS.1262)

7. 1 5 Phosphoribosyl 5 amino 4 N succinocarboxamide imidazole AMP lyase, EC 4.3.2.2
   SAICAR <=> H+ + Fumarate + AICAR  (cytosol_0)
   Genes: Latilactobacillus_curvatus_ELA204033__testmultiplegenomes.RAST.CDS.720 or Latilactobacillus_curvatus_ELA204033__testmultiplegenomes.RAST.CDS.1262

8. 1 5 Phosphoribosyl 5 amino 4 imidazolecarboxamide pyrophosphate phosphoribosyltransferase, EC 2.4.2.7
   PPi + H+ + AICAR <=> PRPP + 5-Amino-4-imidazolecarboxyamide  (cytosol_0)
   Genes: Latilactobacillus_curvatus_ELA204033__testmultiplegenomes.RAST.CDS.1233

9. IMP diphosphate phospho D ribosyltransferase, EC 2.4.2.8
   PRPP + HYXN => PPi + H+ + IMP  (cytosol_0)
   Genes: Latilactobacillus_curvatus_ELA204033__testmultiplegenomes.RAST.CDS.1430

10. IMP 1,2-hydrolase (decyclizing), EC 2.1.2.3, 3.5.4.10
   H2O + IMP <=> FAICAR  (cytosol_0)
   Genes: Latilactobacillus_curvatus_ELA204033__testmultiplegenomes.RAST.CDS.728

11. 10 Formyltetrahydrofolate 5 phosphoribosyl 5 amino 4 imidazolecarboxamide formyltransferase, EC 2.1.2.3
   10-Formyltetrahydrofolate + AICAR <=> Tetrahydrofolate + FAICAR  (cytosol_0)
   Genes: Latilactobacillus_curvatus_ELA204033__testmultiplegenomes.RAST.CDS.728

12. 10 Formyltetrahydrofolate 5 phosphoribosylglycinamide formyltransferase, EC 2.1.2.2
   10-Formyltetrahydrofolate + GAR <=> H+ + Tetrahydrofolate + N-Formyl-GAR  (cytosol_0)
   Genes: Latilactobacillus_curvatus_ELA204033__testmultiplegenomes.RAST.CDS.727

13. 5 Phosphoribosylformylglycinamide L glutamine amido ligase ADP forming, EC 6.3.5.3
   H2O + ATP + L-Glutamine + N-Formyl-GAR => ADP + Phosphate + L-Glutamate + H+ + 5'-Phosphoribosylformylglycinamidine  (cytosol_0)
   Genes: Latilactobacillus_curvatus_ELA204033__testmultiplegenomes.RAST.CDS.724 and Latilactobacillus_curvatus_ELA204033__testmultiplegenomes.RAST.CDS.722 and Latilactobacillus_curvatus_ELA204033__testmultiplegenomes.RAST.CDS.723

14. 2 Formamido N1 5 phosphoribosylacetamidine cyclo ligase ADP forming, EC 6.3.3.1
   ATP + 5'-Phosphoribosylformylglycinamidine => ADP + Phosphate + H+ + AIR  (cytosol_0)
   Genes: Latilactobacillus_curvatus_ELA204033__testmultiplegenomes.RAST.CDS.726

15. 5 amino 1 5 phospho D ribosylimidazole carbon dioxide ligase ADP forming, EC 6.3.4.18
   ATP + H2CO3 + AIR => ADP + Phosphate + H+ + 5-phosphoribosyl-5-carboxyaminoimidazole  (cytosol_0)
   Genes: Latilactobacillus_curvatus_ELA204033__testmultiplegenomes.RAST.CDS.719 or Latilactobacillus_curvatus_ELA204033__testmultiplegenomes.RAST.CDS.1263

16. 5-carboxyamino-1-(5-phospho-D-ribosyl)imidazole carboxymutase, EC 5.4.99.18
   5-phosphoribosyl-5-carboxyaminoimidazole <=> 5'-Phosphoribosyl-4-carboxy-5-aminoimidazole  (cytosol_0)
   Genes: Latilactobacillus_curvatus_ELA204033__testmultiplegenomes.RAST.CDS.718

17. 1 5 Phosphoribosyl 5 amino 4 carboxyimidazole L aspartate ligase ADP forming, EC 6.3.2.6
   ATP + L-Aspartate + 5'-Phosphoribosyl-4-carboxy-5-aminoimidazole => ADP + Phosphate + H+ + SAICAR  (cytosol_0)
   Genes: Latilactobacillus_curvatus_ELA204033__testmultiplegenomes.RAST.CDS.721

18. IMP:NAD+ oxidoreductase, EC 1.1.1.205
   H2O + NAD + IMP <=> NADH + H+ + XMP  (cytosol_0)
   Genes: Latilactobacillus_curvatus_ELA204033__testmultiplegenomes.RAST.CDS.483 or Latilactobacillus_curvatus_ELA204033__testmultiplegenomes.RAST.CDS.1090

19. AMP diphosphate phospho D ribosyltransferase, EC 2.4.2.7, 2.4.2.8
   PRPP + Adenine => PPi + AMP + H+  (cytosol_0)
   Genes: Latilactobacillus_curvatus_ELA204033__testmultiplegenomes.RAST.CDS.1233

20. 5 phosphoribosylamine diphosphate phospho alpha D ribosyltransferase glutamate amidating, EC 2.4.2.14
   H2O + L-Glutamine + PRPP => PPi + L-Glutamate + H+ + 5-Phosphoribosylamine  (cytosol_0)
   Genes: Latilactobacillus_curvatus_ELA204033__testmultiplegenomes.RAST.CDS.725

21. 5-Phospho-D-ribosylamine:glycine ligase (ADP-forming), EC 6.3.4.13
   ATP + Glycine + 5-Phosphoribosylamine => ADP + Phosphate + H+ + GAR  (cytosol_0)
   Genes: Latilactobacillus_curvatus_ELA204033__testmultiplegenomes.RAST.CDS.729

22. GMP diphosphate 5 phospho alpha D ribosyltransferase, EC 2.4.2.22, 2.4.2.7, 2.4.2.8
   PRPP + Guanine => PPi + H+ + GMP  (cytosol_0)
   Genes: Latilactobacillus_curvatus_ELA204033__testmultiplegenomes.RAST.CDS.1430

23. ATP GMP phosphotransferase, EC 2.7.4.8
   ATP + H+ + GMP <=> ADP + GDP  (cytosol_0)
   Genes: Latilactobacillus_curvatus_ELA204033__testmultiplegenomes.RAST.CDS.1787 or Latilactobacillus_curvatus_ELA204033__testmultiplegenomes.RAST.CDS.1495

24. XMP:pyrophosphate phosphoribosyltransferase, EC 2.4.2.22, 2.4.2.8
   PRPP + XAN => PPi + H+ + XMP  (cytosol_0)
   Genes: Latilactobacillus_curvatus_ELA204033__testmultiplegenomes.RAST.CDS.1264

25. guanosine 3 5 bisdiphosphate 3 diphosphohydrolase, EC 3.1.7.2
   H2O + Guanosine 3',5'-bis(diphosphate) => PPi + GDP  (cytosol_0)
   Genes: Latilactobacillus_curvatus_ELA204033__testmultiplegenomes.RAST.CDS.1551

26. Inosine 5'-triphosphate pyrophosphohydrolase, EC 3.6.1.-, 3.6.1.19, 3.6.1.8
   H2O + ITP => PPi + 2 H+ + IMP  (cytosol_0)
   Genes: Latilactobacillus_curvatus_ELA204033__testmultiplegenomes.RAST.CDS.481

27. 2 Deoxyguanosine 5 triphosphate oxydized thioredoxin 2 oxidoreductase, EC 1.17.4.2
   GTP + trdrd => H2O + dGTP + trdox  (cytosol_0)
   Genes: Latilactobacillus_curvatus_ELA204033__testmultiplegenomes.RAST.CDS.80

28. dGTP pyruvate 2 O phosphotransferase, EC 2.7.1.40
   Pyruvate + dGTP <=> Phosphoenolpyruvate + H+ + dGDP  (cytosol_0)
   Genes: Latilactobacillus_curvatus_ELA204033__testmultiplegenomes.RAST.CDS.295

29. dATP pyruvate 2 O phosphotransferase, EC 2.7.1.40
   Pyruvate + dATP <=> Phosphoenolpyruvate + H+ + dADP  (cytosol_0)
   Genes: Latilactobacillus_curvatus_ELA204033__testmultiplegenomes.RAST.CDS.295

30. ATP dAMP phosphotransferase, EC 2.7.4.11, 2.7.4.3
   ATP + H+ + dAMP <=> ADP + dADP  (cytosol_0)
   Genes: Latilactobacillus_curvatus_ELA204033__testmultiplegenomes.RAST.CDS.769

31. ATP:(d)GMP phosphotransferase, EC 2.7.4.12, 2.7.4.8
   ATP + H+ + dGMP <=> ADP + dGDP  (cytosol_0)
   Genes: Latilactobacillus_curvatus_ELA204033__testmultiplegenomes.RAST.CDS.1787 or Latilactobacillus_curvatus_ELA204033__testmultiplegenomes.RAST.CDS.1495

32. rxn04457
   5-Hydroxy-2-oxo-4-ureido-2,5-dihydro-1H-imidazole-5-carboxylate => CO2 + (R)-Allantoin  (cytosol_0)
   Genes: unknown gene

33. Adenosine ribohydrolase, EC 3.2.2.1, 3.2.2.7, 3.2.2.8
   H2O + Adenosine <=> D-Ribose + Adenine  (cytosol_0)
   Genes: Latilactobacillus_curvatus_ELA204033__testmultiplegenomes.RAST.CDS.1109

34. Xanthosine ribohydrolase, EC 3.2.2.1, 3.2.2.8
   H2O + Xanthosine <=> D-Ribose + XAN  (cytosol_0)
   Genes: Latilactobacillus_curvatus_ELA204033__testmultiplegenomes.RAST.CDS.336 or Latilactobacillus_curvatus_ELA204033__testmultiplegenomes.RAST.CDS.1096

35. Inosine ribohydrolase, EC 3.2.2.1, 3.2.2.2, 3.2.2.8
   H2O + Inosine <=> D-Ribose + HYXN  (cytosol_0)
   Genes: Latilactobacillus_curvatus_ELA204033__testmultiplegenomes.RAST.CDS.1109 or (Latilactobacillus_curvatus_ELA204033__testmultiplegenomes.RAST.CDS.1096 or Latilactobacillus_curvatus_ELA204033__testmultiplegenomes.RAST.CDS.336)

36. Guanosine ribohydrolase, EC 3.2.2.1, 3.2.2.8
   H2O + Guanosine <=> D-Ribose + Guanine  (cytosol_0)
   Genes: Latilactobacillus_curvatus_ELA204033__testmultiplegenomes.RAST.CDS.336 or Latilactobacillus_curvatus_ELA204033__testmultiplegenomes.RAST.CDS.1096

37. Guanine aminohydrolase, EC 3.5.4.3
   H2O + H+ + Guanine => NH3 + XAN  (cytosol_0)
   Genes: Latilactobacillus_curvatus_ELA204033__testmultiplegenomes.RAST.CDS.412

38. Adenine aminohydrolase, EC 3.5.4.2
   H2O + H+ + Adenine => NH3 + HYXN  (cytosol_0)
   Genes: Latilactobacillus_curvatus_ELA204033__testmultiplegenomes.RAST.CDS.638 or Latilactobacillus_curvatus_ELA204033__testmultiplegenomes.RAST.CDS.637

39. ADPribose ribophosphohydrolase, EC 3.6.1.-, 3.6.1.13, 3.6.1.21
   H2O + ADPribose => AMP + 2 H+ + ribose-5-phosphate  (cytosol_0)
   Genes: Latilactobacillus_curvatus_ELA204033__testmultiplegenomes.RAST.CDS.806

40. ATP:deoxyadenosine 5'-phosphotransferase, EC 2.7.1.76
   ATP + Deoxyadenosine => ADP + H+ + dAMP  (cytosol_0)
   Genes: Latilactobacillus_curvatus_ELA204033__testmultiplegenomes.RAST.CDS.871 and Latilactobacillus_curvatus_ELA204033__testmultiplegenomes.RAST.CDS.871

41. 2 Deoxyadenosine 5 diphosphate oxidized thioredoxin 2 oxidoreductase, EC 1.17.4.1
   ADP + trdrd => H2O + dADP + trdox  (cytosol_0)
   Genes: Latilactobacillus_curvatus_ELA204033__testmultiplegenomes.RAST.CDS.206 and Latilactobacillus_curvatus_ELA204033__testmultiplegenomes.RAST.CDS.205 and Latilactobacillus_curvatus_ELA204033__testmultiplegenomes.RAST.CDS.970

42. GTP pyruvate 2 O phosphotransferase, EC 2.7.1.40
   Pyruvate + GTP => GDP + Phosphoenolpyruvate + H+  (cytosol_0)
   Genes: Latilactobacillus_curvatus_ELA204033__testmultiplegenomes.RAST.CDS.295

43. ATP GTP 3 diphosphotransferase, EC 2.7.6.5
   ATP + GTP => AMP + 2 H+ + Guanosine 5'-triphosphate,3'-diphosphate  (cytosol_0)
   Genes: Latilactobacillus_curvatus_ELA204033__testmultiplegenomes.RAST.CDS.1551 or Latilactobacillus_curvatus_ELA204033__testmultiplegenomes.RAST.CDS.97

44. ATP diphosphate lyase cyclizing 3 5 cyclic AMP forming, EC 4.6.1.1
   ATP => PPi + H+ + cAMP  (cytosol_0)
   Genes: Latilactobacillus_curvatus_ELA204033__testmultiplegenomes.RAST.CDS.96

45. GTP phosphohydrolase (vesicle-releasing), EC 3.6.1.15, 3.6.1.5, 3.6.5.1
   H2O + GTP => Phosphate + GDP + H+  (cytosol_0)
   Genes: Latilactobacillus_curvatus_ELA204033__testmultiplegenomes.RAST.CDS.792 or Latilactobacillus_curvatus_ELA204033__testmultiplegenomes.RAST.CDS.1503

46. 2 Deoxyguanosine 5 diphosphate oxidized thioredoxin 2 oxidoreductase, EC 1.17.4.1
   GDP + trdrd => H2O + dGDP + trdox  (cytosol_0)
   Genes: (Latilactobacillus_curvatus_ELA204033__testmultiplegenomes.RAST.CDS.205 and Latilactobacillus_curvatus_ELA204033__testmultiplegenomes.RAST.CDS.206 and Latilactobacillus_curvatus_ELA204033__testmultiplegenomes.RAST.CDS.970) or (Latilactobacillus_curvatus_ELA204033__testmultiplegenomes.RAST.CDS.473 or Latilactobacillus_curvatus_ELA204033__testmultiplegenomes.RAST.CDS.1681 or Latilactobacillus_curvatus_ELA204033__testmultiplegenomes.RAST.CDS.1909)

47. 2'-Deoxyinosine-5'-triphosphate pyrophosphohydrolase, EC 3.6.1.-, 3.6.1.19
   H2O + dITP => PPi + 2 H+ + dIMP  (cytosol_0)
   Genes: Latilactobacillus_curvatus_ELA204033__testmultiplegenomes.RAST.CDS.481

48. 2 Deoxyadenosine 5 triphosphate oxydized thioredoxin 2 oxidoreductase, EC 1.17.4.2
   ATP + trdrd => H2O + dATP + trdox  (cytosol_0)
   Genes: Latilactobacillus_curvatus_ELA204033__testmultiplegenomes.RAST.CDS.80

49. ATP GDP phosphotransferase, EC 2.7.4.6
   ATP + GDP => GTP + ADP  (cytosol_0)
   Genes: unknown gene

50. 2'-Deoxyguanosine 5'-monophosphate phosphohydrolase, EC 3.1.3.5
   H2O + dGMP => Phosphate + Deoxyguanosine  (cytosol_0)
   Genes: Latilactobacillus_curvatus_ELA204033__testmultiplegenomes.RAST.CDS.352

51. ATP:deoxyguanosine 5'-phosphotransferase, EC 2.7.1.113
   ATP + Deoxyguanosine => ADP + H+ + dGMP  (cytosol_0)
   Genes: Latilactobacillus_curvatus_ELA204033__testmultiplegenomes.RAST.CDS.871 and Latilactobacillus_curvatus_ELA204033__testmultiplegenomes.RAST.CDS.871